Cardiolipin Biosynthesis CL(22:5(7Z,10Z,13Z,16Z,19Z)/18:0/20:4(5Z,8Z,11Z,14Z)/16:1(9Z)) (SMP0239175)

Organism: Homo sapiens
Category: Metabolite Pathway / Metabolic

Reactions among these elements
1. Dihydroxyacetone phosphate + NADH => Glycerol 3-phosphate + NAD; enzyme: Glycerol-3-phosphate dehydrogenase [NAD(+)], cytoplasmic (GPD1)
2. Clupanodonoyl-CoA + Glycerol 3-phosphate => Coenzyme A + LysoPA(22:5(7Z,10Z,13Z,16Z,19Z)/0:0); enzyme: Glycerol-3-phosphate acyltransferase (GPAM)
3. LysoPA(22:5(7Z,10Z,13Z,16Z,19Z)/0:0) + Stearoyl-CoA => PA(22:5(7Z,10Z,13Z,16Z,19Z)/18:0) + Coenzyme A; enzyme: 1-Acyl-sn-glycerol-3-phosphate acyltransferase epsilon (AGPAT5)
4. Cytidine triphosphate + PA(22:5(7Z,10Z,13Z,16Z,19Z)/18:0) => Pyrophosphate + CDP-DG(22:5(7Z,10Z,13Z,16Z,19Z)/18:0); enzyme: Phosphatidate cytidylyltransferase 2 (CDS2)
5. CDP-DG(22:5(7Z,10Z,13Z,16Z,19Z)/18:0) + Glycerol 3-phosphate => PGP(22:5(7Z,10Z,13Z,16Z,19Z)/18:0) + Cytidine monophosphate; enzyme: CDP-diacylglycerol--glycerol-3-phosphate 3-phosphatidyltransferase, mitochondrial (PGS1)

Proteins
Glycerol-3-phosphate dehydrogenase [NAD(+)], cytoplasmic (GPD1, P21695); 1-Acyl-sn-glycerol-3-phosphate acyltransferase epsilon (AGPAT5, Q9NUQ2); Phosphatidate cytidylyltransferase 2 (CDS2, O95674); CDP-diacylglycerol--glycerol-3-phosphate 3-phosphatidyltransferase, mitochondrial (PGS1, Q32NB8); Phosphatidylglycerophosphatase and protein-tyrosine phosphatase 1 (PTPMT1, Q8WUK0); Cardiolipin synthase (CRLS1, Q9UJA2); Glycerol-3-phosphate acyltransferase

Genes in the diagram
GPAM

Metabolites
CDP-DG(20:4(5Z,8Z,11Z,14Z)/16:1(9Z)); CDP-DG(22:5(7Z,10Z,13Z,16Z,19Z)/18:0); Clupanodonoyl-CoA; Coenzyme A; Cytidine monophosphate; Cytidine triphosphate; Dihydroxyacetone phosphate; Glycerol 3-phosphate; Hydrogen Ion; LysoPA(22:5(7Z,10Z,13Z,16Z,19Z)/0:0); NAD; NADH; PA(22:5(7Z,10Z,13Z,16Z,19Z)/18:0); PG(16:0/16:0); PGP(22:5(7Z,10Z,13Z,16Z,19Z)/18:0); Phosphate; Pyrophosphate; Stearoyl-CoA; Water

Description
Cardiolipin (CL) is an important component of the inner mitochondrial membrane where it constitutes about 20% of the total lipid composition. It is essential for the optimal function of numerous enzymes that are involved in mitochondrial energy metabolism (Wikipedia). Cardiolipin biosynthesis occurs mainly in the mitochondria, but there also exists an alternative synthesis route for CDP-diacylglycerol that takes place in the endoplasmic reticulum. This second route may supplement this pathway. All membrane-localized enzymes are coloured dark green in the image. First, dihydroxyacetone phosphate (or glycerone phosphate) from glycolysis is used by the cytosolic enzyme glycerol-3-phosphate dehydrogenase [NAD(+)] to synthesize sn-glycerol 3-phosphate. Second, the mitochondrial outer membrane enzyme glycerol-3-phosphate acyltransferase esterifies an acyl-group to the sn-1 position of sn-glycerol 3-phosphate to form 1-acyl-sn-glycerol 3-phosphate (lysophosphatidic acid or LPA). Third, the enzyme 1-acyl-sn-glycerol-3-phosphate acyltransferase converts LPA into phosphatidic acid (PA or 1,2-diacyl-sn-glycerol 3-phosphate) by esterifying an acyl-group to the sn-2 position of the glycerol backbone. PA is then transferred to the inner mitochondrial membrane to continue cardiolipin synthesis. Fourth, magnesium-dependent phosphatidate cytidylyltransferase catalyzes the conversion of PA into CDP-diacylglycerol. Fifth, CDP-diacylglycerol--glycerol-3-phosphate 3-phosphatidyltransferase synthesizes phosphatidylglycerophosphate (PGP). Sixth, phosphatidylglycerophosphatase and protein-tyrosine phosphatase dephosphorylates PGP to form phosphatidylglycerol (PG). Last, cardiolipin synthase catalyzes the synthesis of cardiolipin by transferring a phosphatidyl group from a second CDP-diacylglycerol to PG. It requires a divalent metal cation cofactor.

References
PMID 16678169, PMID 21173190, PMID 22409430, PMID 16460752, PMID 24549054, PMID 7772607, PMID 14702039, PMID 17974005